One subsystem of Generated by homology with MetaCyc database (JunGeng/Microbiota-D3), a genome-scale metabolic model of Bacteroides xylanisolvens: 6 reactions and 6 genes.

1. isopentenyl-diphosphate:NAD(P)+ oxidoreductase, EC 1.17.7.4
   (E)-4-hydroxy-3-methylbut-2-en-1-yl diphosphate + 2 H+ + 2 Reduced-ferredoxins → isopentenyl diphosphate + 2 Oxidized-ferredoxins + H2O  (system)
   Genes: WP_004321844.1

2. dimethylallyl-diphosphate:NAD(P)+ oxidoreductase, EC 1.17.7.4
   (E)-4-hydroxy-3-methylbut-2-en-1-yl diphosphate + 2 H+ + 2 Reduced-ferredoxins → dimethylallyl diphosphate + 2 Oxidized-ferredoxins + H2O  (system)
   Genes: WP_004321844.1

3. 1-deoxy-D-xylulose-5-phosphate synthase;1-deoxy-D-xylulose 5-phosphate synthase;1-deoxyxylulose-5-phosphate synthase, EC 2.2.1.7
   D-glyceraldehyde 3-phosphate + H+ + pyruvate → CO2 + 1-deoxy-D-xylulose 5-phosphate  (system)
   Genes: WP_004301493.1 or WP_074708094.1

4. 1-deoxy-D-xylulose 5-phosphate reductoisomerase;1-deoxy-D-ribulose 5-phosphate reductoisomerase, EC 1.1.1.267
   2-C-methyl-D-erythritol 4-phosphate + NADP+ ⇌ 1-deoxy-D-xylulose 5-phosphate + NADPH + H+  (system)
   Genes: INE92_RS13235

5. 4-(cytidine 5'-diphospho)-2-C-methyl-D-erythritol kinase;4-diphosphocytidyl-2-C-methyl-D-erythritol kinase, EC 2.7.1.148
   4-(cytidine 5'-diphospho)-2-C-methyl-D-erythritol + ATP → 2-phospho-4-(cytidine 5'-diphospho)-2-C-methyl-D-erythritol + ADP + H+  (system)
   Genes: WP_141409334.1

6. 2-C-methyl-D-erythritol 2,4-cyclodiphosphate synthase;2C-methyl-D-erythritol 2,4-cyclodiphosphate synthase, EC 4.6.1.12
   2-phospho-4-(cytidine 5'-diphospho)-2-C-methyl-D-erythritol → 2-C-methyl-D-erythritol-2,4-cyclodiphosphate + CMP  (system)
   Genes: ispF

Subsystem: methylerythritol phosphate pathway I